filtered-Reactions.tbl (DriesClose/Validation-PaRMMoSaHN): L-methionine degradation II
Organism: an organism or community that the file does not name
4 reactions and 1 gene.

- H2O + L-Methionine => NH3 + MTTL + 2-Oxobutyrate in the cytosol. L-methionine methanethiol-lyase (deaminating;2-oxobutanoate-forming) (EC 4.4.1.11), encoded by NOEMGP_01710.
- H2O + Selenomethionine <=> NH3 + 2-Oxobutyrate + Methaneselenol in the cytosol. Selenomethionine methanethiol-lyase (deaminating) (EC 4.4.1.11), encoded by NOEMGP_01710.
- L-Methionine <=> MTTL + 2-Aminobut-2-enoate in the cytosol. L-methionine methanethiol-lyase (EC 4.4.1.11), encoded by NOEMGP_01710.
- H2O + 2-Aminobut-2-enoate => NH3 + 2-Oxobutyrate in the cytosol. 2-Aminobut-2-enoate aminohydrolase (spontaneous) (EC 4.4.1.2), encoded by NOEMGP_01710.